Burkholderia_sp._BT03_proteins_newids (pranjan77/syncom_tests): Folate Metabolism
Organism: Burkholderia sp. BT03
4 reactions and 2 genes.
The model file names no subsystems; reactions are grouped by the subsystem or pathway that their identifiers have in BiGG, VMH, KEGG or MetaCyc, so a group may be only a fragment of its pathway.

reaction | equation | compartment | EC | gene rule | PMID
Aminomethyltransferase | 5-Formyltetrahydrofolate + H+ -> H2O + 5,10-Methenyltetrahydrofolate | cytosol | 2.1.2.10 | Burkholderia_sp__BT03_B5Z53_RS32200 | -
Methenyltetrahydrofolate cyclohydrolase | H2O + 5,10-Methenyltetrahydrofolate <-> 10-Formyltetrahydrofolate + H+ | cytosol | 1.5.1.15, 3.5.4.9 | Burkholderia_sp__BT03_B5Z53_RS20735 | -
Methenyltetrahydrofolate cyclohydrolase | H2O + 5,10-Methenyltetrahydrofolate -> 10-Formyltetrahydrofolate + H+ | cytosol | 1.5.1.15, 3.5.4.9 | - | -
Methylenetetrahydrofolate dehydrogenase (NADP) | 5,10-Methylenetetrahydrofolate + Nicotinamide adenine dinucleotide phosphate <-> 5,10-Methenyltetrahydrofolate + Nicotinamide adenine dinucleotide phosphate - reduced | cytosol | 1.5.1.5 | Burkholderia_sp__BT03_B5Z53_RS20735 | -